Fructose and mannose metabolism in uncultured Flavonifractor sp.
Subsystem of 1193534.0 (lanl/friendlyNets), a genome-scale metabolic model of uncultured Flavonifractor sp.. It holds 3 reactions and 2 genes.
The model file names no subsystems; reactions are grouped by the subsystem or pathway that their identifiers have in BiGG, VMH, KEGG or MetaCyc, so a group may be only a fragment of its pathway.

reaction | equation | compartment | EC | gene rule | PMID
rxn01870_c0: D-Fructose 1-phosphate D-glyceraldehyde-3-phosphate-lyase | D-fructose-1-phosphate ⇌ D-Glyceraldehyde + Glycerone-phosphate | cytosol | 4.1.2.13 | SCI84500.1 | -
rxn00634_c0: D-Glucitol:NAD+ 2-oxidoreductase | Sorbitol + NAD ⇌ D-Fructose + NADH + H+ | cytosol | 1.1.1.124, 1.1.1.138, 1.1.1.14 | SCJ84184.1 | -
rxn15354_c0: D-Mannitol-1-phosphate:NAD+ 5-oxidoreductase | NAD + D-mannitol-1-phosphate → NADH + H+ + 6-O-phosphonato-beta-D-fructofuranose | cytosol | 1.1.1.140 | - | -